Rectum.out.p_ctg.gfa.seq.fa.len.circular.fa.121 (ParkinsonLab/ChickenGIT_modeling): palmitate biosynthesis II (type II fatty acid synthase)
Organism: an organism or community that the file does not name
84 reactions and 7 genes.

reaction | equation | compartment | EC | gene rule | PMID
Butanoate:CoA ligase (AMP-forming) | ATP + CoA + Butyrate => PPi + H+ + AMP + Butyryl-CoA | cytosol | 6.2.1.3 | - | -
Palmitate:CoA ligase (AMP-forming) | ATP + CoA + Palmitate => PPi + H+ + AMP + Palmitoyl-CoA | cytosol | 6.2.1.3 | - | -
FACOAL140(ISO) | ATP + CoA + fa1 => PPi + AMP + fa1coa | cytosol | 6.2.1.3 | - | -
FACOAL150(anteiso) | ATP + CoA + fa4 => PPi + AMP + fa4coa | cytosol | 6.2.1.3 | - | -
FACOAL150(ISO) | ATP + CoA + fa3 => PPi + AMP + fa3coa | cytosol | 6.2.1.3 | - | -
FACOAL160(ISO) | ATP + CoA + fa6 => PPi + AMP + fa6coa | cytosol | 6.2.1.3 | - | -
FACOAL170(anteiso) | ATP + CoA + fa12 => PPi + AMP + fa12coa | cytosol | 6.2.1.3 | - | -
FACOAL170(ISO) | ATP + CoA + fa11 => PPi + AMP + fa11coa | cytosol | 6.2.1.3 | - | -
Dodecanoyl-[acyl-carrier protein]:malonyl-CoA C-acyltransferase(decarboxylating, oxoacyl- and enoyl-reducing) | H+ + NADH + (2E)-Dodecenoyl-[acp] => NAD + Dodecanoyl-ACP | cytosol | 2.3.1.85, 2.3.1.86 | Rectum_out_p_ctg_gfa_seq_fa_len_circular_1126705_1125194 or Rectum_out_p_ctg_gfa_seq_fa_len_circular_1461831_1463360 or Rectum_out_p_ctg_gfa_seq_fa_len_circular_242248_243012 or Rectum_out_p_ctg_gfa_seq_fa_len_circular_613918_613181 | -
dodecanoyl-[acyl-carrier-protein]:malonyl-[acyl-carrier-protein] C-acyltransferase (decarboxylating) | H+ + Dodecanoyl-ACP + Malonyl-acyl-carrierprotein- => CO2 + 3-oxotetradecanoyl-acp + ACP | cytosol | 2.3.1.179, 2.3.1.41 | Rectum_out_p_ctg_gfa_seq_fa_len_circular_1126705_1125194 or Rectum_out_p_ctg_gfa_seq_fa_len_circular_1461831_1463360 or Rectum_out_p_ctg_gfa_seq_fa_len_circular_612642_611416 or Rectum_out_p_ctg_gfa_seq_fa_len_circular_613918_613181 or Rectum_out_p_ctg_gfa_seq_fa_len_circular_615888_614971 | -
Dodecanoyl-[acyl-carrier-protein] hydrolase | H2O + Dodecanoyl-ACP => H+ + ACP + ddca | cytosol | 3.1.2.21 | Rectum_out_p_ctg_gfa_seq_fa_len_circular_552596_550383 | -
acyl-coenzyme A ligase | ATP + CoA + ddca => PPi + H+ + AMP + Lauroyl-CoA | cytosol | 6.2.1.3 | - | -
(3R)-3-Hydroxybutanoyl-[acyl-carrier-protein] hydro-lyase | (R)-3-Hydroxybutanoyl-[acyl-carrier protein] => H2O + But-2-enoyl-[acyl-carrier protein] | cytosol | 4.2.1.59, 4.2.1.58, 4.2.1.60, 4.2.1.61 | - | -
Butyryl-[acyl-carrier protein]:malonyl-CoA C-acyltransferase(decarboxylating, oxoacyl- and enoyl-reducing) | H+ + NADH + But-2-enoyl-[acyl-carrier protein] => NAD + Butyryl-ACP | cytosol | 2.3.1.85, 2.3.1.86 | Rectum_out_p_ctg_gfa_seq_fa_len_circular_1126705_1125194 or Rectum_out_p_ctg_gfa_seq_fa_len_circular_1461831_1463360 or Rectum_out_p_ctg_gfa_seq_fa_len_circular_242248_243012 or Rectum_out_p_ctg_gfa_seq_fa_len_circular_613918_613181 | -
butyryl-[acyl-carrier protein]:malonyl-[acyl-carrier-protein] C-acyltransferase (decarboxylating) | H+ + Butyryl-ACP + Malonyl-acyl-carrierprotein- => CO2 + 3-Oxohexanoyl-[acp] + ACP | cytosol | 2.3.1.179, 2.3.1.41 | Rectum_out_p_ctg_gfa_seq_fa_len_circular_1126705_1125194 or Rectum_out_p_ctg_gfa_seq_fa_len_circular_1461831_1463360 or Rectum_out_p_ctg_gfa_seq_fa_len_circular_612642_611416 or Rectum_out_p_ctg_gfa_seq_fa_len_circular_613918_613181 or Rectum_out_p_ctg_gfa_seq_fa_len_circular_615888_614971 | -
3-hydroxyacyl-[acyl-carrier-protein] dehydratase (n-C4:0) | (R)-3-Hydroxyacyl-[acyl-carrier protein] <=> H2O + But-2-enoyl-[acyl-carrier protein] | cytosol | 4.2.1.59, 4.2.1.58, 4.2.1.60, 4.2.1.61 | - | -
(3R)-3-Hydroxybutanoyl-[acyl-carrier-protein] hydro-lyase | D-3-Hydroxyhexanoyl-[acp] <=> H2O + (2E)-Hexenoyl-[acp] | cytosol | 2.3.1.85, 2.3.1.86 | Rectum_out_p_ctg_gfa_seq_fa_len_circular_1126705_1125194 or Rectum_out_p_ctg_gfa_seq_fa_len_circular_1461831_1463360 or Rectum_out_p_ctg_gfa_seq_fa_len_circular_613918_613181 | -
Hexanoyl-[acyl-carrier protein]:malonyl-CoA C-acyltransferase(decarboxylating, oxoacyl- and enoyl-reducing) | H+ + NADH + (2E)-Hexenoyl-[acp] => NAD + Hexanoyl-ACP | cytosol | 2.3.1.85, 2.3.1.86 | Rectum_out_p_ctg_gfa_seq_fa_len_circular_1126705_1125194 or Rectum_out_p_ctg_gfa_seq_fa_len_circular_1461831_1463360 or Rectum_out_p_ctg_gfa_seq_fa_len_circular_242248_243012 or Rectum_out_p_ctg_gfa_seq_fa_len_circular_613918_613181 | -
hexanoyl-[acyl-carrier protein]:malonyl-[acyl-carrier-protein] C-acyltransferase (decarboxylating) | H+ + Hexanoyl-ACP + Malonyl-acyl-carrierprotein- => CO2 + 3-oxooctanoyl-acp + ACP | cytosol | 2.3.1.179, 2.3.1.41 | Rectum_out_p_ctg_gfa_seq_fa_len_circular_1126705_1125194 or Rectum_out_p_ctg_gfa_seq_fa_len_circular_1461831_1463360 or Rectum_out_p_ctg_gfa_seq_fa_len_circular_612642_611416 or Rectum_out_p_ctg_gfa_seq_fa_len_circular_613918_613181 or Rectum_out_p_ctg_gfa_seq_fa_len_circular_615888_614971 | -
(3R)-3-Hydroxypalmitoyl-[acyl-carrier-protein] hydro-lyase | R-3-hydroxypalmitoyl-acyl-carrierprotein- <=> H2O + (2E)-Hexadecenoyl-[acp] | cytosol | 2.3.1.85, 2.3.1.86 | Rectum_out_p_ctg_gfa_seq_fa_len_circular_1126705_1125194 or Rectum_out_p_ctg_gfa_seq_fa_len_circular_1461831_1463360 or Rectum_out_p_ctg_gfa_seq_fa_len_circular_613918_613181 | -
Hexadecanoyl-[acyl-carrier protein]:malonyl-CoA C-acyltransferase(decarboxylating, oxoacyl- and enoyl-reducing) | H+ + NADH + (2E)-Hexadecenoyl-[acp] => NAD + hexadecanoyl-acp | cytosol | 2.3.1.85, 2.3.1.86 | Rectum_out_p_ctg_gfa_seq_fa_len_circular_1126705_1125194 or Rectum_out_p_ctg_gfa_seq_fa_len_circular_1461831_1463360 or Rectum_out_p_ctg_gfa_seq_fa_len_circular_242248_243012 or Rectum_out_p_ctg_gfa_seq_fa_len_circular_613918_613181 | -
trans hexadecenoyl-[acp] reductase | H+ + NADH + (2E)-Hexadecenoyl-[acp] => NAD + Palmitoyl-ACP | cytosol | 1.3.1.9 | Rectum_out_p_ctg_gfa_seq_fa_len_circular_242248_243012 | -
3-oxoacyl-[acyl-carrier-protein] synthase (n-C18:0) | H+ + Malonyl-acyl-carrierprotein- + Palmitoyl-ACP => CO2 + ACP + 3-Oxooctadecanoyl-[acyl-carrier protein] | cytosol | 2.3.1.179, 2.3.1.41 | Rectum_out_p_ctg_gfa_seq_fa_len_circular_612642_611416 | -
(3R)-3-Hydroxybutanoyl-[acyl-carrier-protein] hydro-lyase | (R)-3-Hydroxydecanoyl-[acyl-carrier protein] <=> H2O + (2E)-Decenoyl-[acp] | cytosol | 2.3.1.85, 2.3.1.86 | Rectum_out_p_ctg_gfa_seq_fa_len_circular_1126705_1125194 or Rectum_out_p_ctg_gfa_seq_fa_len_circular_1461831_1463360 or Rectum_out_p_ctg_gfa_seq_fa_len_circular_613918_613181 | -
Decanoyl-[acyl-carrier protein]:malonyl-CoA C-acyltransferase(decarboxylating, oxoacyl- and enoyl-reducing) | H+ + NADH + (2E)-Decenoyl-[acp] => NAD + Decanoyl-ACP | cytosol | 2.3.1.85, 2.3.1.86 | Rectum_out_p_ctg_gfa_seq_fa_len_circular_1126705_1125194 or Rectum_out_p_ctg_gfa_seq_fa_len_circular_1461831_1463360 or Rectum_out_p_ctg_gfa_seq_fa_len_circular_242248_243012 or Rectum_out_p_ctg_gfa_seq_fa_len_circular_613918_613181 | -
Decanoyl-[acyl-carrier protein]:malonyl-[acyl-carrier-protein] C-acyltransferase (decarboxylating) | H+ + Decanoyl-ACP + Malonyl-acyl-carrierprotein- => CO2 + 3-oxododecanoyl-acp + ACP | cytosol | 2.3.1.179, 2.3.1.41 | Rectum_out_p_ctg_gfa_seq_fa_len_circular_1126705_1125194 or Rectum_out_p_ctg_gfa_seq_fa_len_circular_1461831_1463360 or Rectum_out_p_ctg_gfa_seq_fa_len_circular_612642_611416 or Rectum_out_p_ctg_gfa_seq_fa_len_circular_613918_613181 or Rectum_out_p_ctg_gfa_seq_fa_len_circular_615888_614971 | -
fatty-acyl-ACP hydrolase | H2O + Decanoyl-ACP => H+ + ACP + Decanoate | cytosol | 3.1.2.14 | - | -
fatty-acid--CoA ligase (decanoate), peroxisomal | ATP + CoA + Decanoate => PPi + H+ + AMP + Decanoyl-CoA | cytosol | 6.2.1.3 | - | -
(3R)-3-Hydroxybutanoyl-[acyl-carrier-protein] hydro-lyase | (R)-3-Hydroxyoctanoyl-[acyl-carrier protein] => H2O + (2E)-Octenoyl-[acp] | cytosol | 2.3.1.85, 2.3.1.86 | Rectum_out_p_ctg_gfa_seq_fa_len_circular_1126705_1125194 or Rectum_out_p_ctg_gfa_seq_fa_len_circular_1461831_1463360 or Rectum_out_p_ctg_gfa_seq_fa_len_circular_613918_613181 | -
Octanoyl-[acyl-carrier protein]:malonyl-CoA C-acyltransferase(decarboxylating, oxoacyl- and enoyl-reducing) | H+ + NADH + (2E)-Octenoyl-[acp] => NAD + Octanoyl-ACP | cytosol | 2.3.1.85, 2.3.1.86 | Rectum_out_p_ctg_gfa_seq_fa_len_circular_1126705_1125194 or Rectum_out_p_ctg_gfa_seq_fa_len_circular_1461831_1463360 or Rectum_out_p_ctg_gfa_seq_fa_len_circular_242248_243012 or Rectum_out_p_ctg_gfa_seq_fa_len_circular_613918_613181 | -
Octanoyl-[acyl-carrier protein]:malonyl-[acyl-carrier-protein] C-acyltransferase (decarboxylating) | H+ + Octanoyl-ACP + Malonyl-acyl-carrierprotein- => CO2 + 3-oxodecanoyl-acp + ACP | cytosol | 2.3.1.179, 2.3.1.41 | Rectum_out_p_ctg_gfa_seq_fa_len_circular_1126705_1125194 or Rectum_out_p_ctg_gfa_seq_fa_len_circular_1461831_1463360 or Rectum_out_p_ctg_gfa_seq_fa_len_circular_612642_611416 or Rectum_out_p_ctg_gfa_seq_fa_len_circular_613918_613181 or Rectum_out_p_ctg_gfa_seq_fa_len_circular_615888_614971 | -
fatty-acyl-ACP hydrolase | H2O + Octanoyl-ACP => H+ + ACP + octanoate | cytosol | 3.1.2.14 | - | -
octanoyl-CoA ligase | ATP + CoA + octanoate => PPi + H+ + AMP + Octanoyl-CoA | cytosol | 6.2.1.3 | - | -
(3R)-3-Hydroxypalmitoyl-[acyl-carrier-protein] hydro-lyase | HMA <=> H2O + (2E)-Tetradecenoyl-[acp] | cytosol | 2.3.1.85, 2.3.1.86 | Rectum_out_p_ctg_gfa_seq_fa_len_circular_1126705_1125194 or Rectum_out_p_ctg_gfa_seq_fa_len_circular_1461831_1463360 or Rectum_out_p_ctg_gfa_seq_fa_len_circular_613918_613181 | -
Tetradecanoyl-[acyl-carrier protein]:malonyl-CoA C-acyltransferase(decarboxylating, oxoacyl- and enoyl-reducing) | H+ + NADH + (2E)-Tetradecenoyl-[acp] => NAD + Myristoyl-ACP | cytosol | 2.3.1.85, 2.3.1.86 | Rectum_out_p_ctg_gfa_seq_fa_len_circular_1126705_1125194 or Rectum_out_p_ctg_gfa_seq_fa_len_circular_1461831_1463360 or Rectum_out_p_ctg_gfa_seq_fa_len_circular_242248_243012 or Rectum_out_p_ctg_gfa_seq_fa_len_circular_613918_613181 | -
Tetradecanoyl-[acyl-carrier protein]:malonyl-[acyl-carrier-protein] C-acyltransferase (decarboxylating) | H+ + Myristoyl-ACP + Malonyl-acyl-carrierprotein- => CO2 + 3-oxohexadecanoyl-acp + ACP | cytosol | 2.3.1.179, 2.3.1.41 | Rectum_out_p_ctg_gfa_seq_fa_len_circular_1126705_1125194 or Rectum_out_p_ctg_gfa_seq_fa_len_circular_1461831_1463360 or Rectum_out_p_ctg_gfa_seq_fa_len_circular_612642_611416 or Rectum_out_p_ctg_gfa_seq_fa_len_circular_613918_613181 or Rectum_out_p_ctg_gfa_seq_fa_len_circular_615888_614971 | -
fatty-acyl-ACP hydrolase | H2O + Myristoyl-ACP => H+ + ACP + Myristic acid | cytosol | 3.1.2.14 | - | -
acyl-coenzyme A ligase | ATP + CoA + Myristic acid => PPi + H+ + AMP + Myristoyl-CoA | cytosol | 6.2.1.3 | - | -
acyl-[acyl-carrier-protein]:NAD+ oxidoreductase | H+ + NADH + trans-2,3-Dehydroacyl-[acyl-carrier protein] => NAD + Acyl-[acyl-carrier protein] | cytosol | 1.3.1.9 | Rectum_out_p_ctg_gfa_seq_fa_len_circular_242248_243012 | -
(3R)-3-Hydroxypalmitoyl-[acyl-carrier protein] hydro-lyase | R-3-hydroxypalmitoyl-acyl-carrierprotein- <=> H2O + 2-Hexadecenoyl-[acyl-carrier protein] | cytosol | 4.2.1.59, 4.2.1.58, 4.2.1.60, 4.2.1.61 | - | -
rxn07579 | H+ + NADH + (2E)-Octadecenoyl-[acp] => NAD + Stearoyl-[acyl-carrier protein] | cytosol | 1.3.1.9 | Rectum_out_p_ctg_gfa_seq_fa_len_circular_242248_243012 | -
RXN-9548 | H2O + Stearoyl-[acyl-carrier protein] => H+ + ACP + ocdca | cytosol | 3.1.2.14 | - | -
acyl-coenzyme A ligase | ATP + CoA + ocdca => PPi + H+ + AMP + strcoa | cytosol | 6.2.1.3 | - | -
3-hydroxyacyl-[acyl-carrier-protein] dehydratase (n-C12:1) | (R)-3-hydroxy-cis-dodec-5-enoyl-[acyl-carrier protein] => H2O + trans-3-cis-5-dodecenoyl-[acyl-carrier protein] | cytosol | 4.2.1.59, 4.2.1.58, 4.2.1.60, 4.2.1.61 | - | -
enoyl-[acyl-carrier-protein] reductase (NADH) (n-C12:1) | H+ + NADH + trans-3-cis-5-dodecenoyl-[acyl-carrier protein] <=> NAD + cis-dodec-5-enoyl-[acyl-carrier protein] | cytosol | 1.3.1.9 | Rectum_out_p_ctg_gfa_seq_fa_len_circular_242248_243012 | -
3-oxoacyl-[acyl-carrier-protein] synthase (n-C14:1) | H+ + Malonyl-acyl-carrierprotein- + cis-dodec-5-enoyl-[acyl-carrier protein] => CO2 + ACP + 3-oxo-cis-myristol-7-eoyl-[acyl-carrier protein] | cytosol | 2.3.1.179, 2.3.1.41 | Rectum_out_p_ctg_gfa_seq_fa_len_circular_612642_611416 | -
3-hydroxyacyl-[acyl-carrier-protein] dehydratase (n-C14:1) | (R)-3-hydroxy-cis-myristol-7-eoyl-[acyl-carrier protein] => H2O + trans-3-cis-7-myristoleoyl-[acyl-carrier protein] | cytosol | 4.2.1.59, 4.2.1.58, 4.2.1.60, 4.2.1.61 | - | -
enoyl-[acyl-carrier-protein] reductase (NADH) (n-C14:1) | H+ + NADH + trans-3-cis-7-myristoleoyl-[acyl-carrier protein] <=> NAD + Tetradecenoyl-ACP | cytosol | 1.3.1.9 | Rectum_out_p_ctg_gfa_seq_fa_len_circular_242248_243012 | -
3-oxoacyl-[acyl-carrier-protein] synthase (n-C16:1) | H+ + Malonyl-acyl-carrierprotein- + Tetradecenoyl-ACP => CO2 + ACP + 3-oxo-cis-palm-9-eoyl-[acyl-carrier protein] | cytosol | 2.3.1.179, 2.3.1.41 | Rectum_out_p_ctg_gfa_seq_fa_len_circular_612642_611416 | -
3-hydroxyacyl-[acyl-carrier-protein] dehydratase (n-C16:1) | (R)-3-hydroxy-cis-palm-9-eoyl-[acyl-carrier protein] => H2O + trans-3-cis-9-palmitoleoyl-[acyl-carrier protein] | cytosol | 4.2.1.59, 4.2.1.58, 4.2.1.60, 4.2.1.61 | - | -
enoyl-[acyl-carrier-protein] reductase (NADH) (n-C16:1) | H+ + NADH + trans-3-cis-9-palmitoleoyl-[acyl-carrier protein] <=> NAD + Hexadecenoyl-ACP | cytosol | 1.3.1.9 | Rectum_out_p_ctg_gfa_seq_fa_len_circular_242248_243012 | -
3-oxoacyl-[acyl-carrier-protein] synthase (n-C18:1) | H+ + Malonyl-acyl-carrierprotein- + Hexadecenoyl-ACP => CO2 + ACP + 3-oxo-cis-vacc-11-enoyl-[acyl-carrier protein] | cytosol | 2.3.1.179, 2.3.1.41 | Rectum_out_p_ctg_gfa_seq_fa_len_circular_612642_611416 | -
3-hydroxyacyl-[acyl-carrier-protein] dehydratase (n-C18:0) | R-3-Hydroxyoctadecanoyl-acyl-carrierprotein- => H2O + trans-octadec-2-enoyl-[acyl-carrier protein] | cytosol | 4.2.1.59, 4.2.1.58, 4.2.1.60, 4.2.1.61 | - | -
3-hydroxyacyl-[acyl-carrier-protein] dehydratase (n-C18:1) | (R)-3-hydroxy-cis-vacc-11-enoyl-[acyl-carrier protein] => H2O + trans-3-cis-11-vacceoyl-[acyl-carrier protein] | cytosol | 4.2.1.59, 4.2.1.58, 4.2.1.60, 4.2.1.61 | - | -
enoyl-[acyl-carrier-protein] reductase (NADH) (n-C18:1) | H+ + NADH + trans-3-cis-11-vacceoyl-[acyl-carrier protein] <=> NAD + Octadecenoyl-ACP | cytosol | 1.3.1.9 | Rectum_out_p_ctg_gfa_seq_fa_len_circular_242248_243012 | -
3-oxoacyl-[acyl-carrier-protein] synthase (n-C12:1) | H+ + Malonyl-acyl-carrierprotein- + cis-dec-3-enoyl-[acyl-carrier protein] => CO2 + ACP + 3-oxo-cis-dodec-5-enoyl-[acyl-carrier protein] | cytosol | 2.3.1.179, 2.3.1.41 | Rectum_out_p_ctg_gfa_seq_fa_len_circular_612642_611416 | -
fatty-acid-CoA ligase (decanoate transport via vectoral Co-A coupling) | ATP [cytosol] + CoA [cytosol] + H+ [extracellular space] + Decanoate [extracellular space] => PPi [cytosol] + 2 H+ [cytosol] + AMP [cytosol] + Decanoyl-CoA [cytosol] | several | 6.2.1.3 | - | -
fatty-acid-CoA ligase (dodecanoate transport via vectoral Co-A coupling) | ATP [cytosol] + CoA [cytosol] + H+ [extracellular space] + ddca [extracellular space] => PPi [cytosol] + 2 H+ [cytosol] + AMP [cytosol] + Lauroyl-CoA [cytosol] | several | 6.2.1.3 | - | -
fatty-acid-CoA ligase (tetradecanoate transport via vectoral Co-A coupling) | ATP [cytosol] + CoA [cytosol] + H+ [extracellular space] + Myristic acid [extracellular space] => PPi [cytosol] + 2 H+ [cytosol] + AMP [cytosol] + Myristoyl-CoA [cytosol] | several | 6.2.1.3 | - | -
fatty-acid-CoA ligase (tetradecenoate transport via vectoral Co-A coupling) | ATP [cytosol] + CoA [cytosol] + H+ [extracellular space] + tetradecenoate [extracellular space] => PPi [cytosol] + H+ [cytosol] + AMP [cytosol] + Tetradecenoyl-CoA [cytosol] | several | 6.2.1.3 | - | -
fatty-acid-CoA ligase (hexadecanoate transport via vectoral Co-A coupling) | ATP [cytosol] + CoA [cytosol] + H+ [extracellular space] + Palmitate [extracellular space] => PPi [cytosol] + 2 H+ [cytosol] + AMP [cytosol] + Palmitoyl-CoA [cytosol] | several | 6.2.1.3 | - | -
fatty-acid-CoA ligase (hexadecenoate transport via vectoral Co-A coupling) | ATP [cytosol] + CoA [cytosol] + H+ [extracellular space] + hexadecenoate [extracellular space] => PPi [cytosol] + H+ [cytosol] + AMP [cytosol] + Hexadecenoyl-CoA [cytosol] | several | 6.2.1.3 | - | -
fatty-acid-CoA ligase (octadecanoate transport via vectoral Co-A coupling) | ATP [cytosol] + CoA [cytosol] + H+ [extracellular space] + ocdca [extracellular space] => PPi [cytosol] + 2 H+ [cytosol] + AMP [cytosol] + strcoa [cytosol] | several | 6.2.1.3 | - | -
fatty-acid-CoA ligase (octadecenoate transport via vectoral Co-A coupling) | ATP [cytosol] + CoA [cytosol] + H+ [extracellular space] + octadecenoate [extracellular space] => PPi [cytosol] + H+ [cytosol] + AMP [cytosol] + Octadecenoyl-CoA [cytosol] | several | 6.2.1.3 | - | -
fatty-acid-CoA ligase (hexanoate transport via vectoral Co-A coupling) | ATP [cytosol] + CoA [cytosol] + H+ [extracellular space] + Hexanoate [extracellular space] => PPi [cytosol] + 2 H+ [cytosol] + AMP [cytosol] + Hexanoyl-CoA [cytosol] | several | 6.2.1.3 | - | -
fatty-acid-CoA ligase (octanoate transport via vectoral Co-A coupling) | ATP [cytosol] + CoA [cytosol] + H+ [extracellular space] + octanoate [extracellular space] => PPi [cytosol] + 2 H+ [cytosol] + AMP [cytosol] + Octanoyl-CoA [cytosol] | several | 6.2.1.3 | - | -
fatty-acid--CoA ligase (octadecynoate) | ATP + CoA + octadecynoate => PPi + AMP + Octadecynoyl-CoA | cytosol | 6.2.1.3 | - | -
fatty-acyl-ACP hydrolase | H2O + Octadecanoyl-ACP => H+ + ACP + ocdca | cytosol | 3.1.2.14 | - | -
fatty-acid--CoA ligase (Iso-C16:1) | ATP + CoA + Fatty acid (Iso-C16:1) <=> PPi + H+ + AMP + Iso-C16:1 CoA | cytosol | 6.2.1.3 | - | -
fatty-acid--CoA ligase (anteiso-C17:1) | ATP + CoA + Fatty acid (Anteiso-C17:1) <=> PPi + H+ + AMP + Anteiso-C17:1 CoA | cytosol | 6.2.1.3 | - | -
fatty-acid--CoA ligase (Iso-C17:1) | ATP + CoA + Fatty acid (Iso-C17:1) <=> PPi + H+ + AMP + Iso-C17:1 CoA | cytosol | 6.2.1.3 | - | -
fatty-acid--CoA ligase (Iso-C14:0) | ATP + CoA + fa1 => PPi + AMP + Iso-C14:0 CoA | cytosol | 6.2.1.3 | - | -
fatty-acid--CoA ligase (anteiso-C15:0) | ATP + CoA + fa4 => PPi + AMP + Anteiso-C15:0 CoA | cytosol | 6.2.1.3 | - | -
fatty-acid--CoA ligase (Iso-C15:0) | ATP + CoA + fa3 => PPi + AMP + Iso-C15:0 CoA | cytosol | 6.2.1.3 | - | -
fatty-acid--CoA ligase (Iso-C16:0) | ATP + CoA + fa6 => PPi + AMP + Iso-C16:0 CoA | cytosol | 6.2.1.3 | - | -
fatty-acid--CoA ligase (Iso-C17:0) | ATP + CoA + fa11 => PPi + AMP + Iso-C17:0 CoA | cytosol | 6.2.1.3 | - | -
acyl coa transferase (c18:1(c9)) | ATP + CoA + Oleate => PPi + H+ + AMP + cis-octadec-9-enoyl-coa | cytosol | 6.2.1.3 | - | -
b-ketoacyl synthetase (Iso-C14:0) | 12 H+ + 8 NADPH + 4 Malonyl-acyl-carrierprotein- + Iso-C6:0 ACP => 4 H2O + 4 CO2 + 8 NADP + 4 ACP + Iso-C14:0 ACP | cytosol | 2.3.1.179, 2.3.1.41 | Rectum_out_p_ctg_gfa_seq_fa_len_circular_612642_611416 | -
b-ketoacyl synthetase (Iso-C15:0) | 12 H+ + 8 NADPH + 4 Malonyl-acyl-carrierprotein- + Iso-C7:0 ACP => 4 H2O + 4 CO2 + 8 NADP + 4 ACP + iso-C15:0 ACP | cytosol | 2.3.1.179, 2.3.1.41 | Rectum_out_p_ctg_gfa_seq_fa_len_circular_612642_611416 | -
b-ketoacyl synthetase (C15:0) | 15 H+ + 10 NADPH + 5 Malonyl-acyl-carrierprotein- + Fatty Acid (n-C5:0 ACP) => 5 H2O + 5 CO2 + 10 NADP + 5 ACP + pentadecanoyl-ACP (n-C15:0ACP) | cytosol | 2.3.1.179, 2.3.1.41 | Rectum_out_p_ctg_gfa_seq_fa_len_circular_612642_611416 | -
b-ketoacyl synthetase (Iso-C16:0) | 15 H+ + 10 NADPH + 5 Malonyl-acyl-carrierprotein- + Iso-C6:0 ACP => 5 H2O + 5 CO2 + 10 NADP + 5 ACP + Iso-C16:0 ACP | cytosol | 2.3.1.179, 2.3.1.41 | Rectum_out_p_ctg_gfa_seq_fa_len_circular_612642_611416 | -
b-ketoacyl synthetase (C17:0) | 18 H+ + 12 NADPH + 6 Malonyl-acyl-carrierprotein- + Fatty Acid (n-C5:0 ACP) => 6 H2O + 6 CO2 + 12 NADP + 6 ACP + heptadecanoyl-ACP (n-C17:0ACP) | cytosol | 2.3.1.179, 2.3.1.41 | Rectum_out_p_ctg_gfa_seq_fa_len_circular_612642_611416 | -
MALONYL-ACPDECARBOX-RXN | H+ + Malonyl-acyl-carrierprotein- => CO2 + Acetyl-ACP | cytosol | 2.3.1.179, 2.3.1.41 | Rectum_out_p_ctg_gfa_seq_fa_len_circular_612642_611416 | -
Acyl-[acyl-carrier-protein]:malonyl-[acyl-carrier-protein] C-acyltransferase (decarboxylating) | H+ + Malonyl-acyl-carrierprotein- + Acetyl-ACP => CO2 + Acetoacetyl-ACP + ACP | cytosol | 2.3.1.179, 2.3.1.41 | Rectum_out_p_ctg_gfa_seq_fa_len_circular_1126705_1125194 or Rectum_out_p_ctg_gfa_seq_fa_len_circular_1461831_1463360 or Rectum_out_p_ctg_gfa_seq_fa_len_circular_612642_611416 or Rectum_out_p_ctg_gfa_seq_fa_len_circular_613918_613181 or Rectum_out_p_ctg_gfa_seq_fa_len_circular_615888_614971 | -